One subsystem of 2702.507 (emmamglass/bacterialvaginosis_interactions), a genome-scale metabolic model of Gardnerella vaginalis: 12 reactions and 12 genes.
The model file names no subsystems; reactions are grouped by the subsystem or pathway that their identifiers have in BiGG, VMH, KEGG or MetaCyc, so a group may be only a fragment of its pathway.
Gene identifiers with a prefix, such as gwc:GWCH70_0704, appear to be sequence matches in KEGG and can belong to other species.

reaction | equation | compartment | EC | gene rule | PMID
maltose glucohydrolase | Maltose + H2O <-> 2 ALPHA-D-GLUCOSE | cytosol | 3.2.1.20 | gwc:GWCH70_0704 | -
R06088 | H2O + Sucrose <-> FRUCTOSE + ALPHA-D-GLUCOSE | cytosol | 3.2.1.20, 3.2.1.26, 3.2.1.48 | gwc:GWCH70_0704 | -
Isomaltose 6-alpha-D-glucanohydrolase | Brachiose + H2O <-> beta-D-Glucose + ALPHA-D-GLUCOSE | cytosol | 3.2.1.10 | gvh:HMPREF9231_0082 | -
Cellobiose Glucohydrolase | CELB + H2O <-> 2 beta-D-Glucose | cytosol | 3.2.1.21 | noa:BKM31_32915 | -
1,4-beta-D-Glucan glucohydrolase | Cellohexaose + H2O <-> Cellopentaose + ALPHA-D-GLUCOSE | cytosol | 3.2.1.74 | - | -
1,4-beta-D-Glucan glucohydrolase | Cellopentaose + H2O <-> D-Glucose + Cellotetraose | cytosol | 3.2.1.74 | - | -
D-Glucoside glucohydrolase | D-Glucoside + H2O <-> D-Glucose + ROH | cytosol | 3.2.1.21 | noa:BKM31_32915 | -
1,4-beta-D-Glucan glucohydrolase | Celloheptaose + H2O <-> Cellohexaose + D-Glucose | cytosol | 3.2.1.74 | - | -
Hexokinase | ATP + FRUCTOSE <-> ADP + H+ + 6-O-phosphonato-beta-D-fructofuranose | cytosol | 2.7.1.1, 2.7.1.4 | gvh:HMPREF9231_0350 | -
1,4-alpha-D-Glucan:orthophosphate alpha-D-glucosyltransferase | Glucose-1-phosphate + Amylose <-> Starch + Phosphate | cytosol | 2.4.1.1 | gvh:HMPREF9231_0306 or gva:HMPREF0424_0023 or gva:HMPREF0424_0610 or gvh:HMPREF9231_1311 or gvg:HMPREF0421_21227 or gvg:HMPREF0421_20237 | -
beta-D-Glucose 1-phosphate 1,6-phosphomutase | beta-D-Glucose 1-phosphate <-> beta-D-Glucose 6-phosphate | cytosol | 5.4.2.6 | aarg:Aargi30884_05980 | -
Maltose alpha-D-glucosylmutase | Maltose <-> TRHL | cytosol | 5.4.99.16 | gvh:HMPREF9231_1307 | -

Subsystem: Starch and sucrose metabolism